Glyoxylate and dicarboxylate metabolism in Helicobacter pylori oki422
Subsystem of 1382924.3 (emmamglass/PATHGENN), a genome-scale metabolic model of Helicobacter pylori oki422. It holds 6 reactions and 11 genes.
The model file names no subsystems; reactions are grouped by the subsystem or pathway that their identifiers have in BiGG, VMH, KEGG or MetaCyc, so a group may be only a fragment of its pathway.
The model names genes by KEGG entries, such as ddl:Desdi_1809. These are probably homologs, not this organism's own genes.

1. (S)-2-Hydroxy-Acid Oxidase (rxn34231_c), EC 1.1.3.15
   O2 + Glycolate → H2O2 + Glyoxalate  (cytosol)
   Genes: ddl:Desdi_1809 or dao:Desac_0637 or hpyb:HPOKI102_03680 or ftq:RO31_1351 or hpyb:HPOKI102_04485

2. Glycolate dehydrogenase (NAD) (rxn34300_c), EC 1.1.1.26, 1.1.1.29, 1.1.99.14
   NAD + Glycolate ⇌ NADH + Glyoxalate + H+  (cytosol)
   Genes: hpyf:HPOKI422_00770

3. 2-Keto-4-Hydroxyglutaric Aldolase (rxn18964_c), EC 4.1.3.16, 4.1.3.42
   4-Hydroxy-2-oxoglutarate ⇌ Pyruvate + Glyoxalate  (cytosol)
   Genes: hpyb:HPOKI102_05770

4. Formyltetrahydrofolate Hydrolase (rxn32194_c), EC 3.5.1.10
   10-Formyltetrahydrofolate + H2O ⇌ Formate + H+ + Tetrahydrofolate  (cytosol)
   Genes: hpyf:HPOKI422_07260

5. Nad+ Oxidoreductase (rxn33328_c), EC 1.17.1.9, 1.2.1.2
   NAD + Formate → NADH + CO2  (cytosol)
   Genes: ade:Adeh_3756

6. CAT (rxn31381_c), EC 1.11.1.21, 1.11.1.6
   2 H2O2 → 2 H2O + O2  (cytosol)
   Genes: hpyf:HPOKI422_02640 or hpyb:HPOKI102_02620